AGORA2 Escherichia coli MP021552 11: genome-scale metabolic model of Escherichia coli MP021552 11 (version 2.01)
AGORA2 reconstructs the metabolism of human-associated microbes: drafts from KBase/ModelSEED refined with the DEMETER pipeline (Heinken et al. 2023, PMID 36658342).

The model has 3652 reactions, 3169 metabolites and 1422 genes. Metabolites by compartment: cytosol 2035, extracellular space 567, periplasm 567.

Subsystems (reactions, genes):
- Transport, periplasmatic: 1166, 0
- Exchange/demand reaction: 587, 113
- Glycerophospholipid metabolism: 204, 72
- Drug metabolism: 185, 4
- Fatty acid synthesis: 133, 15
- Nucleotide interconversion: 85, 74
- Cell wall biosynthesis: 49, 41
- Arginine and proline metabolism: 44, 64
- Reactions with no subsystem: 39, 18
- Glycolysis/gluconeogenesis: 38, 69
- Xenobiotics metabolism: 37, 42
- Phenylalanine metabolism: 35, 39
- Pyruvate metabolism: 34, 68
- Valine, leucine, and isoleucine metabolism: 33, 37
- Lipopolysaccharide biosynthesis: 31, 32
- Methionine and cysteine metabolism: 30, 41
- Pentose and glucuronate interconversions: 29, 49
- Pentose phosphate pathway: 29, 41
- Folate metabolism: 29, 35
- Fructose and mannose metabolism: 29, 55
- Ubiquinone and other terpenoid-quinone biosynthesis: 28, 17
- Citric acid cycle: 26, 40
- Starch and sucrose metabolism: 26, 32
- Glycine, serine, alanine, and threonine metabolism: 23, 39
- Flavonoid, isoflavonoid, and polyphenol metabolism: 23, 21
- Pyrimidine synthesis: 23, 22
- Fatty acid oxidation: 22, 23
- NAD metabolism: 22, 28
- Lysine metabolism: 21, 24
- Vitamin B12 metabolism: 21, 14
- Glyoxylate and dicarboxylate metabolism: 20, 41
- Tyrosine metabolism: 20, 31
- Terpenoid backbone biosynthesis: 20, 16
- Biotin metabolism: 19, 13
- Tryptophan metabolism: 18, 28
- Aminosugar metabolism: 18, 31
- Peptide metabolism: 18, 11
- Propanoate metabolism: 17, 33
- Purine catabolism: 17, 25
- Pyrimidine catabolism: 16, 19
- Miscellaneous: 16, 29
- Histidine metabolism: 16, 18
- Vitamin B6 metabolism: 15, 19
- Vitamin B2 metabolism: 15, 19
- Thiamine metabolism: 15, 23
- Galactose metabolism: 15, 23
- CoA synthesis: 13, 11
- Glutamate metabolism: 13, 26
- Sulfur metabolism: 13, 22
- Purine synthesis: 13, 14
- Sphingolipid metabolism: 13, 8
- Glutathione metabolism: 12, 25
- Alanine and aspartate metabolism: 12, 17
- Inositol phosphate metabolism: 11, 10
- Butanoate metabolism: 10, 11
- Urea cycle: 9, 19
- Heme synthesis: 9, 11
- Ascorbate and aldarate metabolism: 8, 16
- Beta-alanine metabolism: 8, 18
- Aminobenzoate degradation: 7, 8
- N-glycan degradation: 7, 8
- Nitrogen metabolism: 7, 7
- Bile acid metabolism: 6, 2
- Plant polysaccharide degradation: 6, 6
- Nucleotide sugar metabolism: 6, 20
- Others: 6, 9
- Vitamin A metabolism: 6, 11
- Methane metabolism: 5, 6
- O-glycan degradation: 5, 3
- Unassigned: 5, 9
- Toluene degradation: 4, 4
- Nucleotide salvage pathway: 4, 6
- Phenylpropanoid biosynthesis: 4, 2
- Cholesterol metabolism: 4, 4
- Squalene and cholesterol synthesis: 4, 7
- Geraniol degradation: 4, 9
- Fluorobenzoate degradation: 3, 1
- Benzoate degradation: 3, 2
- Tetrahydrobiopterin metabolism: 3, 2
- Primary amine metabolism: 3, 4
- Fatty acid biosynthesis: 3, 2
- ROS detoxification: 3, 9
- Zeatin biosynthesis: 2, 2
- Atrazine degradation: 2, 4
- Oxidative phosphorylation: 2, 3
- Steroid metabolism: 2, 4
- Biosynthesis of siderophore group nonribosomal peptides: 2, 3
- Polyketide sugar unit biosynthesis: 2, 2
- Diterpenoid biosynthesis: 2, 1
- tRNA Charging: 2, 3
- Bile acid synthesis: 2, 9
- Taurine and hypotaurine metabolism: 2, 6
- Histone phosphorylation: 2, 5
- Limonene and pinene degradation: 2, 3
- Naphthalene degradation: 2, 4
- CoA catabolism: 2, 3
- Selenoamino acid metabolism: 2, 4
- Xylene degradation: 1, 1
- Carbon fixation pathways in prokaryotes: 1, 4
- Glycine, serine and threonine metabolism: 1, 1
- Transport, extracellular: 1, 0
- C5-branched dibasic acid metabolism: 1, 2
- Nicotine degradation: 1, 1
- Heparan sulfate degradation: 1, 1
- Glycosphingolipid metabolism: 1, 2
- Arachidonic acid metabolism: 1, 2
- D-Arginine and D-ornithine metabolism: 1, 2
- Cyanoamino acid metabolism: 1, 3
- Lipoate metabolism: 1, 2
- Carbon fixation in photosynthetic organisms: 1, 1
- Isoquinoline alkaloid biosynthesis: 1, 1